One subsystem of GCF_016697325.1 (pascalaldo/bigg_models_data), a genome-scale metabolic model of an organism or community that the file does not name: 19 reactions and 8 genes.
The model file names no subsystems; reactions are grouped by the subsystem or pathway that their identifiers have in BiGG, VMH, KEGG or MetaCyc, so a group may be only a fragment of its pathway.

1. DATP:uridine 5'-phosphotransferase, EC 2.7.1.48
   DATP + Uridine -> DADP + H+ + UMP  (cytosol)
   Genes: CLOINNGCF_016697325_03805

2. DCMP deaminase, EC 3.5.4.12
   DCMP + H2O + H+ -> DUMP + Ammonium  (cytosol)
   Genes: CLOINNGCF_016697325_01670 or CLOINNGCF_016697325_05740

3. DGTP:uridine 5'-phosphotransferase, EC 2.7.1.48
   DGTP + Uridine -> DGDP + H+ + UMP  (cytosol)
   Genes: CLOINNGCF_016697325_03805

4. DTTP:uridine 5'-phosphotransferase, EC 2.7.1.48
   DTTP + Uridine -> DTDP + H+ + UMP  (cytosol)
   Genes: CLOINNGCF_016697325_03805

5. Pyrimidine-nucleoside phosphorylase (cytosine), EC 2.4.2.2
   Cytosine + Alpha-D-Ribose 1-phosphate <-> Cytidine + Phosphate  (cytosol)
   Genes: CLOINNGCF_016697325_00660

6. DATP:cytidine 5'-phosphotransferase, EC 2.7.1.48
   Cytidine + DATP -> CMP + DADP + H+  (cytosol)
   Genes: CLOINNGCF_016697325_03805

7. DCTP:cytidine 5'-phosphotransferase, EC 2.7.1.48
   Cytidine + DCTP -> CMP + DCDP + H+  (cytosol)
   Genes: CLOINNGCF_016697325_03805

8. DGTP:cytidine 5'-phosphotransferase, EC 2.7.1.48
   Cytidine + DGTP -> CMP + DGDP + H+  (cytosol)
   Genes: CLOINNGCF_016697325_03805

9. DTTP:cytidine 5'-phosphotransferase, EC 2.7.1.48
   Cytidine + DTTP -> CMP + DTDP + H+  (cytosol)
   Genes: CLOINNGCF_016697325_03805

10. DUTP:cytidine 5'-phosphotransferase, EC 2.7.1.48
   Cytidine + DUTP <-> CMP + DUDP + H+  (cytosol)
   Genes: CLOINNGCF_016697325_03805

11. ITP:cytidine 5'-phosphotransferase, EC 2.7.1.48
   Cytidine + ITP -> CMP + H+ + IDP  (cytosol)
   Genes: CLOINNGCF_016697325_03805 or CLOINNGCF_016697325_20450

12. Pyruvate kinase(5), EC 2.7.1.40
   H+ + IDP + Phosphoenolpyruvate -> ITP + Pyruvate  (cytosol)
   Genes: CLOINNGCF_016697325_00565 or CLOINNGCF_016697325_02755

13. Uridine kinase (ITP:Uridine), EC 2.7.1.48
   ITP + Uridine -> H+ + IDP + UMP  (cytosol)
   Genes: CLOINNGCF_016697325_03805 or CLOINNGCF_016697325_20450

14. UTP:cytidine 5'-phosphotransferase, EC 2.7.1.48
   Cytidine + UTP -> CMP + H+ + UDP  (cytosol)
   Genes: CLOINNGCF_016697325_03805

15. RNTR3_2
   CTP + Reduced FMN -> DCTP + FMN C17H19N4O9P + H2O  (cytosol)
   Genes: CLOINNGCF_016697325_11185

16. DCTP:uridine 5'-phosphotransferase, EC 2.7.1.48
   DCTP + Uridine -> DCDP + H+ + UMP  (cytosol)
   Genes: CLOINNGCF_016697325_03805

17. RNTR4_2
   Reduced FMN + UTP -> DUTP + FMN C17H19N4O9P + H2O  (cytosol)
   Genes: CLOINNGCF_016697325_11185

18. DUTP:uridine 5'-phosphotransferase, EC 2.7.1.48
   DUTP + Uridine -> DUDP + H+ + UMP  (cytosol)
   Genes: CLOINNGCF_016697325_03805

19. UTP:uridine 5'-phosphotransferase, EC 2.7.1.48
   Uridine + UTP -> H+ + UDP + UMP  (cytosol)
   Genes: CLOINNGCF_016697325_03805

Genes: CLOINNGCF_016697325_03805, CLOINNGCF_016697325_01670, CLOINNGCF_016697325_05740, CLOINNGCF_016697325_20450, CLOINNGCF_016697325_00565, CLOINNGCF_016697325_02755, CLOINNGCF_016697325_00660, CLOINNGCF_016697325_11185

Subsystem: Pyrimidine metabolism